Sulfur metabolism in Clostridium butyricum 60E 3
Subsystem of AGORA2 Clostridium butyricum 60E 3, a genome-scale metabolic model of Clostridium butyricum 60E 3, version 2.01. It holds 8 reactions and 19 genes.

1. thiol-containing-reductant:hydroperoxide oxidoreductase
   2 Aryl thiol + Hydroperoxide ⇌ Water + alcohol + Oxidized thiol-containing reductant (R-S-S-R)  (cytosol)
   Genes: WP_002581610.1 or FF104_RS14075

2. 2-mercaptoethanesulfonate,acetoacetate:NADP+ oxidoreductase
   Acetoacetate + Coenzyme M + Nicotinamide adenine dinucleotide phosphate ⇌ Carbon dioxide + Nicotinamide adenine dinucleotide phosphate - reduced + 2-(2-Oxopropylthio)ethanesulfonate  (cytosol)
   Genes: WP_002581609.1 or WP_002582589.1

3. S-Methyl-3-phospho-1-thio-D-glycerate phosphohydrolase
   Water + S-Methyl-3-phospho-1-thio-D-glycerate ⇌ proton + S-Methyl-1-thio-D-glycerate + hydrogenphosphate  (cytosol)
   Genes: HMPREF1084_RS03315 or WP_002579698.1

4. Sulfate adenyltransferase, EC 2.7.7.4
   ATP + GTP + Water + sulfate → 5-adenylyl sulfate(2-) + GDP + hydrogenphosphate + Diphosphate  (cytosol)
   Genes: HMPREF1084_RS04250 and unknown gene

5. AMP,sulfite:(FAD) oxidoreductase, EC 1.8.99.2
   AMP + Flavin adenine dinucleotide oxidized + 2 proton + Sulfite ⇌ 5-adenylyl sulfate(2-) + Flavin adenine dinucleotide reduced  (cytosol)
   Genes: HMPREF1084_RS04245 and HMPREF1084_RS04240

6. Thioredoxin reductase (EC 1.8.1.9)
   proton + Nicotinamide adenine dinucleotide phosphate - reduced + Oxidized thioredoxin ⇌ Nicotinamide adenine dinucleotide phosphate + Reduced thioredoxin  (cytosol)
   Genes: HMPREF1084_RS07785 or HMPREF1084_RS13440 or HMPREF1084_RS07355 or HMPREF1084_RS17635

7. Thiosulfate thiol sulfurtransferase
   2 Reduced glutathione + thiosulfate(2-) ⇌ Oxidized glutathione + Hydrogen sulfide + Sulfite  (cytosol)
   Genes: HMPREF1084_RS14895 or HMPREF1084_RS18965 or WP_002582833.1 or HMPREF1084_RS02490

8. Sulfite reductase (ferredoxin), EC 1.8.7.1
   3 Oxidized ferredoxin + 3 Water + Hydrogen sulfide ⇌ 3 Reduced ferredoxin + 2 proton + Sulfite  (cytosol)
   Genes: HMPREF1084_RS14335 or HMPREF1084_RS11600

Genes: HMPREF1084_RS04245, HMPREF1084_RS04240, HMPREF1084_RS14335, HMPREF1084_RS11600, WP_002581610.1, FF104_RS14075, WP_002581609.1, WP_002582589.1, HMPREF1084_RS03315, WP_002579698.1, HMPREF1084_RS04250, HMPREF1084_RS07785, HMPREF1084_RS13440, HMPREF1084_RS07355, HMPREF1084_RS17635, HMPREF1084_RS14895, HMPREF1084_RS18965, WP_002582833.1, HMPREF1084_RS02490